Glycerolipid metabolism in Lactiplantibacillus plantarum
Subsystem of Lactobacillus plantarum strain FBR4 (Tjmoutinho/Lactobacillus), a genome-scale metabolic model of Lactiplantibacillus plantarum. It holds 4 reactions and 9 genes.
The model file names no subsystems; reactions are grouped by the subsystem or pathway that their identifiers have in BiGG, VMH, KEGG or MetaCyc, so a group may be only a fragment of its pathway.

reaction | equation | compartment | EC | gene rule | PMID
ATP:glycerol 3-phosphotransferase | ATP + Glycerol <=> ADP + H+ + Glycerol-3-phosphate | cytosol | 2.7.1.30 | 1590_._197_._peg_._2323 or 1590_._197_._peg_._3029 | -
Glycerol:NAD+ oxidoreductase | NAD + Glycerol <=> NADH + H+ + D-Glyceraldehyde | cytosol | 1.1.1.-, 1.1.1.1, 1.1.1.21 | 1590_._197_._peg_._1283 or 1590_._197_._peg_._1539 or 1590_._197_._peg_._18 or 1590_._197_._peg_._3303 or 1590_._197_._peg_._600 | -
D-Glyceraldehyde:NAD+ oxidoreductase | H2O + NAD + D-Glyceraldehyde => NADH + 2 H+ + Glycerate | cytosol | 1.2.1.3 | 1590_._197_._peg_._1348 | -
propane-1,3-diol:NAD+ 1-oxidoreductase | NAD + 1,3-Propanediol <=> NADH + H+ + 3-Hydroxypropanal | cytosol | 1.1.1.202 | 1590_._197_._peg_._2141 or 1590_._197_._peg_._2141 | -

Genes: 1590_._197_._peg_._2323, 1590_._197_._peg_._3029, 1590_._197_._peg_._1283, 1590_._197_._peg_._1539, 1590_._197_._peg_._18, 1590_._197_._peg_._3303, 1590_._197_._peg_._600, 1590_._197_._peg_._2141, 1590_._197_._peg_._1348